Pyridoxin (Vitamin B6) Biosynthesis in Rubrobacter xylanophilus DSM 9941
Subsystem of Rubrobacter xylanophilus DSM 9941 SEED model (ModelSEED/ProjectNotebooks), a genome-scale metabolic model of Rubrobacter xylanophilus DSM 9941. It holds 8 reactions and 6 genes.

reaction | equation | compartment | EC | gene rule | PMID
rxn00124: ATP:pyridoxal 5'-phosphotransferase | ATP + Pyridoxal ⇌ ADP + Pyridoxal phosphate | cytosol | 2.7.1.35 | peg.549 | -
rxn01331: D-erythrose 4-phosphate:NAD+ oxidoreductase | H2O + NAD + D-Erythrose4-phosphate ⇌ NADH + 2 H+ + 4-Phosphoerythronate | cytosol | 1.2.1.72 | peg.1768 | -
rxn05144 | L-Glutamine + Glyceraldehyde3-phosphate + D-Ribulose5-phosphate → 3 H2O + Phosphate + Pyridoxal phosphate + L-Glutamate + 2 H+ | cytosol | - | peg.1207 and peg.1208 | -
rxn01807: ATP:pyridoxal 5'-phosphotransferase | ATP + PM ⇌ ADP + Pyridoxamine phosphate | cytosol | 2.7.1.35 | peg.549 | -
rxn00208: Pyridoxamine-5'-phosphate:oxygen oxidoreductase (deaminating) | H2O + O2 + Pyridoxamine phosphate → NH3 + Pyridoxal phosphate + H2O2 | cytosol | 1.4.3.5 | peg.2079 | -
rxn03951: NAD-dependent threonine 4-phosphate dehydrogenase | NAD + 4-(Phosphonooxy)-threonine ⇌ NADH + H+ + 2-Amino-3-oxo-4-phosphonooxybutyrate | cytosol | 1.1.1.262 | peg.2625 | -
rxn01396: ATP:pyridoxal 5'-phosphotransferase | ATP + Pyridoxol ⇌ ADP + Pyridoxine phosphate | cytosol | 2.7.1.35 | peg.549 | -
rxn00209: Pyridoxine 5-phosphate:oxygen oxidoreductase (deaminating) | O2 + Pyridoxine phosphate → Pyridoxal phosphate + H2O2 | cytosol | 1.4.3.5 | peg.2079 | -